2014_07_24_model (marichards/methanococcus): Propanoate metabolism
Organism: an organism or community that the file does not name
4 reactions and 1 gene.
The model file names no subsystems; reactions are grouped by the subsystem or pathway that their identifiers have in BiGG, VMH, KEGG or MetaCyc, so a group may be only a fragment of its pathway.

- CoA + Propionyladenylate → AMP + Propionyl-CoA in the cytosol. Propinol adenylate:CoA ligase (AMP-forming) (EC 6.2.1.1, 6.2.1.17), encoded by mmp0148.
- CoA + ATP + Propionate ⇌ Phosphate + ADP + Propionyl-CoA in the cytosol. Propanoate:CoA ligase (ADP-forming) (EC 6.2.1.13), encoded by mmp0148.
- PPi + Propionyladenylate → H + ATP + Propionate in the cytosol. Propanoate:CoA ligase (AMP-forming) (EC 6.2.1.1, 6.2.1.17), encoded by mmp0148.
- Acetyl-CoA + Oxaloacetate → Pyruvate + Malonyl-CoA in the cytosol. Malonyl-CoA:pyruvate carboxyltransferase (EC 2.1.3.1), no gene assigned.